reduced_model_ZeLa_P2_Bio146 (LewisLabUCSD/iCHO3K): INTRACELLULAR DEMAND
Organism: an organism or community that the file does not name
9 reactions.

Boundary reactions, cytosol, leaves the system: 11-Dehydro-thromboxane B2; 4,6-dihydroxyquinoline.

Boundary reactions, nucleus, leaves the system: 1-alpha,25-dihydroxyvitamin d3.

Boundary reactions, endoplasmic reticulum, leaves the system: glucosyl, fucosyl-polypeptide; rac-4-hydroxy-4-o-(beta-d-glucuronide)-all-trans-retinoate; glycophosphatidylinositol (gpi) signal sequence (c-terminal peptide).

Boundary reactions, Golgi apparatus, leaves the system: n-acetylneuraminate, galactosyl, n-acetylglucosaminyl, fucosyl-polypeptide; alpha dystroglycan.

Boundary reactions, lysosome, leaves the system: protein-linked asparagine residue (n-glycosylation site).